One subsystem of Latest workspace (chan-csu/OptForce_Bdoh), a genome-scale metabolic model of an organism or community that the file does not name: 5 reactions and 2 genes.
The model file names no subsystems; reactions are grouped by the subsystem or pathway that their identifiers have in BiGG, VMH, KEGG or MetaCyc, so a group may be only a fragment of its pathway.

1. Succinyl-CoA:L-homoserine O-succinyltransferase
   Succinyl-CoA + L-Homoserine <=> O-Succinyl-L-homoserine + CoA
   Genes: CLAU_0472

2. RXN-15131
   (2R)-2-azaniumyl-4-{[(2R)-2-azaniumyl-2-carboxylatoethyl]sulfanyl}butanoate => H+ + Dehydroalanine + Homocysteine
   Genes: CLAU_0477

3. RXN-15124
   Dehydroalanine <=> 2-iminiopropanoate

4. RXN-15127
   H+ + H2O + 2-iminiopropanoate <=> NH3 + Pyruvate

5. 5-methyltetrahydropteroyltri-L-glutamate:L-homocysteine S-methyltransferase
   Homocysteine + 5-Methyltetrahydropteroyltri-L-glutamate <=> L-Methionine + H4PteGlu3

Genes: CLAU_0472, CLAU_0477

Subsystem: L-methionine biosynthesis I